One subsystem of AGORA 1.03 Erysipelotrichaceae bacterium 5_2_54FAA, a genome-scale metabolic model of Erysipelotrichaceae bacterium 5_2_54FAA: 102 reactions and 108 genes.

1. N-Acetyl-D-glucosamine transport via PEP:Pyr PTS
   N-acetyl-D-glucosamine [extracellular space] + Phosphoenolpyruvate [cytosol] => N-acetyl-D-glucosamine 6-phosphate(2-) [cytosol] + pyruvate [cytosol]
   Genes: (552396.3.peg.10 and 552396.3.peg.1603 and 552396.3.peg.73) or (552396.3.peg.1090 and 552396.3.peg.1603)

2. Acetate Reversible Transport via Proton Symport
   acetate [extracellular space] + H+ [extracellular space] <=> acetate [cytosol] + H+ [cytosol]

3. L-alanyl-L-aspartate transport via ABC system
   L-alanyl-L-aspartate [extracellular space] + ATP [cytosol] + H2O [cytosol] => ADP [cytosol] + L-alanyl-L-aspartate [cytosol] + H+ [cytosol] + phosphate [cytosol]
   Genes: 552396.3.peg.1606 and 552396.3.peg.1607 and 552396.3.peg.1608 and 552396.3.peg.1610

4. L-alanyl-L-glutamine transport via ABC system
   L-alanyl-L-glutamine [extracellular space] + ATP [cytosol] + H2O [cytosol] => ADP [cytosol] + L-alanyl-L-glutamine [cytosol] + H+ [cytosol] + phosphate [cytosol]
   Genes: 552396.3.peg.1606 and 552396.3.peg.1607 and 552396.3.peg.1608 and 552396.3.peg.1610

5. L-alanyl-L-glutamate transport via ABC system
   L-alanyl-L-glutamate [extracellular space] + ATP [cytosol] + H2O [cytosol] => ADP [cytosol] + L-alanyl-L-glutamate [cytosol] + H+ [cytosol] + phosphate [cytosol]
   Genes: 552396.3.peg.1606 and 552396.3.peg.1607 and 552396.3.peg.1608 and 552396.3.peg.1610

6. L-alanylglycine transport via ABC system
   L-alanylglycine [extracellular space] + ATP [cytosol] + H2O [cytosol] => ADP [cytosol] + L-alanylglycine [cytosol] + H+ [cytosol] + phosphate [cytosol]
   Genes: 552396.3.peg.1606 and 552396.3.peg.1607 and 552396.3.peg.1608 and 552396.3.peg.1610

7. L-alanyl-L-histidine transport via ABC system
   L-alanyl-L-histidine [extracellular space] + ATP [cytosol] + H2O [cytosol] => ADP [cytosol] + L-alanyl-L-histidine [cytosol] + H+ [cytosol] + phosphate [cytosol]
   Genes: 552396.3.peg.1606 and 552396.3.peg.1607 and 552396.3.peg.1608 and 552396.3.peg.1610

8. L-alanyl-L-leucine transport via ABC system
   L-alanyl-L-leucine [extracellular space] + ATP [cytosol] + H2O [cytosol] => ADP [cytosol] + L-alanyl-L-leucine [cytosol] + H+ [cytosol] + phosphate [cytosol]
   Genes: 552396.3.peg.1606 and 552396.3.peg.1607 and 552396.3.peg.1608 and 552396.3.peg.1610

9. L-alanyl-L-threonine transport via ABC system
   L-alanyl-L-threonine [extracellular space] + ATP [cytosol] + H2O [cytosol] => ADP [cytosol] + L-alanyl-L-threonine [cytosol] + H+ [cytosol] + phosphate [cytosol]
   Genes: 552396.3.peg.1606 and 552396.3.peg.1607 and 552396.3.peg.1608 and 552396.3.peg.1610

10. Alanine-Sodium symporter
   L-alanine [extracellular space] + Sodium [extracellular space] <=> L-alanine [cytosol] + Sodium [cytosol]
   Genes: 552396.3.peg.2619

11. arbutin transport via PEP:Pyr PTS
   Arbutin [extracellular space] + Phosphoenolpyruvate [cytosol] => Arbutin 6-phosphate [cytosol] + pyruvate [cytosol]
   Genes: (552396.3.peg.10 and 552396.3.peg.1603 and 552396.3.peg.172 and 552396.3.peg.175) or (552396.3.peg.10 and 552396.3.peg.1603 and 552396.3.peg.37) or (552396.3.peg.10 and 552396.3.peg.1603 and 552396.3.peg.37) or (552396.3.peg.10 and 552396.3.peg.1603 and 552396.3.peg.37) or (552396.3.peg.1088 and 552396.3.peg.1603) or (552396.3.peg.1088 and 552396.3.peg.1603) or (552396.3.peg.1088 and 552396.3.peg.1603)

12. L-arabinose transport via ABC system, EC 3.6.3.17
   L-arabinose [extracellular space] + ATP [cytosol] + H2O [cytosol] => ADP [cytosol] + L-arabinose [cytosol] + H+ [cytosol] + phosphate [cytosol]
   Genes: 552396.3.peg.2258

13. L-asparagine reversible transport via proton symport
   L-asparagine [extracellular space] + H+ [extracellular space] <=> L-asparagine [cytosol] + H+ [cytosol]

14. L-aspartate reversible transport via proton symport
   L-aspartate(1-) [extracellular space] + H+ [extracellular space] <=> L-aspartate(1-) [cytosol] + H+ [cytosol]

15. Biotin transport via ABC system
   ATP [cytosol] + Biotin [extracellular space] + H2O [cytosol] => ADP [cytosol] + Biotin [cytosol] + H+ [cytosol] + phosphate [cytosol]
   Genes: 552396.3.peg.2432

16. Butyrate Transport via Proton Symport, Reversible
   butyrate [extracellular space] + H+ [extracellular space] <=> butyrate [cytosol] + H+ [cytosol]

17. calcium transport via ABC system, EC 3.6.3, 3.6.3.8
   ATP [cytosol] + calcium(2+) [extracellular space] + H2O [cytosol] => ADP [cytosol] + calcium(2+) [cytosol] + H+ [cytosol] + phosphate [cytosol]

18. cadmium transport out via ABC system, EC 3.6.3.3, 3.6.3.46
   ATP [cytosol] + Cadmium [cytosol] + H2O [cytosol] => ADP [cytosol] + Cadmium [extracellular space] + H+ [cytosol] + phosphate [cytosol]
   Genes: 552396.3.peg.1468 or 552396.3.peg.1509 or 552396.3.peg.2244

19. cellobiose transport via PEPPyr PTS
   cellobiose [extracellular space] + Phosphoenolpyruvate [cytosol] => 6-Phospho-beta-D-glucosyl-(1,4)-D-glucose [cytosol] + pyruvate [cytosol]
   Genes: (552396.3.peg.122 and 552396.3.peg.125 and 552396.3.peg.126) or (552396.3.peg.1620 and 552396.3.peg.1621 and 552396.3.peg.1622) or 552396.3.peg.1999 or (552396.3.peg.2092 and 552396.3.peg.2093 and 552396.3.peg.2094) or (552396.3.peg.2768 and 552396.3.peg.2770) or 552396.3.peg.88

20. L-cysteinylglycine transport via ABC system
   ATP [cytosol] + L-cysteinylglycine [extracellular space] + H2O [cytosol] => ADP [cytosol] + L-cysteinylglycine [cytosol] + H+ [cytosol] + phosphate [cytosol]
   Genes: 552396.3.peg.1606 and 552396.3.peg.1607 and 552396.3.peg.1608 and 552396.3.peg.1610

21. CO2 Transporter via Diffusion
   CO2 [extracellular space] <=> CO2 [cytosol]

22. cobalt transport in/out via permease (no H+)
   Co2+ [cytosol] <=> Co2+ [extracellular space]
   Genes: 552396.3.peg.1698

23. chromate transport out via proton antiport
   chromate [cytosol] + H+ [extracellular space] <=> chromate [extracellular space] + H+ [cytosol]
   Genes: 552396.3.peg.1014 or 552396.3.peg.1363 or 552396.3.peg.2490

24. cytosine transport inout via proton symporter
   cytosine [extracellular space] + H+ [extracellular space] <=> cytosine [cytosol] + H+ [cytosol]

25. L-cysteine reversible transport via proton symport
   L-cysteine [extracellular space] + H+ [extracellular space] <=> L-cysteine [cytosol] + H+ [cytosol]

26. M-diaminopimelic acid ABC transport
   meso-2,6-Diaminoheptanedioate [extracellular space] + ATP [cytosol] + H2O [cytosol] => meso-2,6-Diaminoheptanedioate [cytosol] + ADP [cytosol] + H+ [cytosol] + phosphate [cytosol]

27. D-Lactate Transport via Proton Symport
   H+ [extracellular space] + (R)-lactate [extracellular space] <=> H+ [cytosol] + (R)-lactate [cytosol]

28. iron (II) transport via ABC system
   ATP [cytosol] + Fe2+ [extracellular space] + H2O [cytosol] => ADP [cytosol] + Fe2+ [cytosol] + H+ [cytosol] + phosphate [cytosol]
   Genes: 552396.3.peg.1123 or 552396.3.peg.1200 or 552396.3.peg.1514 or 552396.3.peg.2515

29. iron (III) transport via ABC system, EC 3.6.3.30
   ATP [cytosol] + Fe3+ [extracellular space] + H2O [cytosol] => ADP [cytosol] + Fe3+ [cytosol] + H+ [cytosol] + phosphate [cytosol]

30. formate transport in via proton symport
   Formate [extracellular space] + H+ [extracellular space] <=> Formate [cytosol] + H+ [cytosol]

31. D-fructose transport via PEP:Pyr PTS
   D-Fructose [extracellular space] + Phosphoenolpyruvate [cytosol] => D-Fructose 1-phosphate [cytosol] + pyruvate [cytosol]
   Genes: (552396.3.peg.10 and 552396.3.peg.1503 and 552396.3.peg.1603) or (552396.3.peg.10 and 552396.3.peg.1603 and 552396.3.peg.1727 and 552396.3.peg.1728) or (552396.3.peg.10 and 552396.3.peg.1603 and 552396.3.peg.1930 and 552396.3.peg.1931 and 552396.3.peg.1932) or (552396.3.peg.10 and 552396.3.peg.1603 and 552396.3.peg.2236) or (552396.3.peg.10 and 552396.3.peg.1603 and 552396.3.peg.518)

32. Galactitol transport via PEP:Pyr PTS
   galactitol [extracellular space] + Phosphoenolpyruvate [cytosol] => Galactitol 1-phosphate [cytosol] + pyruvate [cytosol]
   Genes: 552396.3.peg.10 and 552396.3.peg.1603 and 552396.3.peg.2673

33. D-glucose transport via ABC system, EC 3.6.3.17
   ATP [cytosol] + D-glucose [extracellular space] + H2O [cytosol] => ADP [cytosol] + D-glucose [cytosol] + H+ [cytosol] + phosphate [cytosol]
   Genes: 552396.3.peg.2258

34. D-glucose transport via PEP:Pyr PTS
   D-glucose [extracellular space] + Phosphoenolpyruvate [cytosol] => D-Glucose 6-phosphate [cytosol] + pyruvate [cytosol]
   Genes: 552396.3.peg.10 and 552396.3.peg.1603 and 552396.3.peg.1993 and 552396.3.peg.1995

35. L-glutamine reversible transport via proton symport
   L-glutamine [extracellular space] + H+ [extracellular space] <=> L-glutamine [cytosol] + H+ [cytosol]

36. L-glutamate transport via proton symport, reversible
   L-glutamate(1-) [extracellular space] + H+ [extracellular space] <=> L-glutamate(1-) [cytosol] + H+ [cytosol]

37. Glycyl-L-asparagine transport via ABC system
   ATP [cytosol] + Glycyl-L-asparagine [extracellular space] + H2O [cytosol] => ADP [cytosol] + Glycyl-L-asparagine [cytosol] + H+ [cytosol] + phosphate [cytosol]
   Genes: 552396.3.peg.1606 and 552396.3.peg.1607 and 552396.3.peg.1608 and 552396.3.peg.1610

38. Glycyl-L-aspartate transport via ABC system
   ATP [cytosol] + Glycyl-L-aspartate [extracellular space] + H2O [cytosol] => ADP [cytosol] + Glycyl-L-aspartate [cytosol] + H+ [cytosol] + phosphate [cytosol]
   Genes: 552396.3.peg.1606 and 552396.3.peg.1607 and 552396.3.peg.1608 and 552396.3.peg.1610

39. Glycine betaine transport via ABC system
   ATP [cytosol] + glycine betaine [extracellular space] + H2O [cytosol] => ADP [cytosol] + glycine betaine [cytosol] + H+ [cytosol] + phosphate [cytosol]
   Genes: 552396.3.peg.2626

40. sn-Glycerol 3-phosphate transport via ABC system, EC 3.6.3.20
   ATP [cytosol] + Glycerol 3-phosphate [extracellular space] + H2O [cytosol] => ADP [cytosol] + Glycerol 3-phosphate [cytosol] + H+ [cytosol] + phosphate [cytosol]
   Genes: 552396.3.peg.2339

41. Gly-Cys ABC transporter
   ATP [cytosol] + Gly-Cys [extracellular space] + H2O [cytosol] => ADP [cytosol] + Gly-Cys [cytosol] + H+ [cytosol] + phosphate [cytosol]
   Genes: 552396.3.peg.1606 and 552396.3.peg.1607 and 552396.3.peg.1608 and 552396.3.peg.1610

42. Glycyl-L-glutamine transport via ABC system
   ATP [cytosol] + Glycyl-L-glutamine [extracellular space] + H2O [cytosol] => ADP [cytosol] + Glycyl-L-glutamine [cytosol] + H+ [cytosol] + phosphate [cytosol]
   Genes: 552396.3.peg.1606 and 552396.3.peg.1607 and 552396.3.peg.1608 and 552396.3.peg.1610

43. Glycyl-L-glutamate transport via ABC system
   ATP [cytosol] + Glycyl-L-glutamate [extracellular space] + H2O [cytosol] => ADP [cytosol] + Glycyl-L-glutamate [cytosol] + H+ [cytosol] + phosphate [cytosol]
   Genes: 552396.3.peg.1606 and 552396.3.peg.1607 and 552396.3.peg.1608 and 552396.3.peg.1610

44. Transport of Glycylleucine by the Apical Pept1 Amino Acid Transporters
   Glycylleucine [extracellular space] + H+ [extracellular space] => Glycylleucine [cytosol] + H+ [cytosol]
   Genes: 552396.3.peg.1606 and 552396.3.peg.1607 and 552396.3.peg.1608 and 552396.3.peg.1610

45. Glycyl-L-methionine transport via ABC system
   ATP [cytosol] + Glycyl-L-methionine [extracellular space] + H2O [cytosol] => ADP [cytosol] + Glycyl-L-methionine [cytosol] + H+ [cytosol] + phosphate [cytosol]
   Genes: 552396.3.peg.1606 and 552396.3.peg.1607 and 552396.3.peg.1608 and 552396.3.peg.1610

46. Glycyl-L-phenylalanine transport via ABC system
   ATP [cytosol] + Glycylphenylalanine [extracellular space] + H2O [cytosol] => ADP [cytosol] + Glycylphenylalanine [cytosol] + H+ [cytosol] + phosphate [cytosol]
   Genes: 552396.3.peg.1606 and 552396.3.peg.1607 and 552396.3.peg.1608 and 552396.3.peg.1610

47. Glycyl-L-proline transport via ABC system
   ATP [cytosol] + Glycylproline [extracellular space] + H2O [cytosol] => ADP [cytosol] + Glycylproline [cytosol] + H+ [cytosol] + phosphate [cytosol]
   Genes: 552396.3.peg.1606 and 552396.3.peg.1607 and 552396.3.peg.1608 and 552396.3.peg.1610

48. Glycyl-L-tyrosine transport via ABC system
   ATP [cytosol] + Glycyl-L-tyrosine [extracellular space] + H2O [cytosol] => ADP [cytosol] + Glycyl-L-tyrosine [cytosol] + H+ [cytosol] + phosphate [cytosol]
   Genes: 552396.3.peg.1606 and 552396.3.peg.1607 and 552396.3.peg.1608 and 552396.3.peg.1610

49. Glycine Reversible Transport via Proton Symport
   Glycine [extracellular space] + H+ [extracellular space] <=> Glycine [cytosol] + H+ [cytosol]

50. H2O Transport via Diffusion
   H2O [extracellular space] <=> H2O [cytosol]

51. Mercury (Hg+2) ABC transporter
   ATP [cytosol] + H2O [cytosol] + Hg2+ [cytosol] => ADP [cytosol] + H+ [cytosol] + Hg2+ [extracellular space] + phosphate [cytosol]
   Genes: 552396.3.peg.1468 or 552396.3.peg.1509 or 552396.3.peg.2244

52. L-histidine reversible transport via proton symport
   H+ [extracellular space] + L-histidine [extracellular space] <=> H+ [cytosol] + L-histidine [cytosol]

53. Hypoxanthine Transport
   Hypoxanthine [extracellular space] <=> Hypoxanthine [cytosol]
   Genes: 552396.3.peg.1976

54. L-isoleucine transport via ABC system
   ATP [cytosol] + H2O [cytosol] + L-isoleucine [extracellular space] => ADP [cytosol] + H+ [cytosol] + L-isoleucine [cytosol] + phosphate [cytosol]
   Genes: 552396.3.peg.602 and 552396.3.peg.603 and 552396.3.peg.604 and 552396.3.peg.605 and 552396.3.peg.606

55. L-isoleucine reversible transport via proton symport
   H+ [extracellular space] + L-isoleucine [extracellular space] <=> H+ [cytosol] + L-isoleucine [cytosol]
   Genes: 552396.3.peg.2288 or 552396.3.peg.2786

56. L-leucine transport via ABC system
   ATP [cytosol] + H2O [cytosol] + L-leucine [extracellular space] => ADP [cytosol] + H+ [cytosol] + L-leucine [cytosol] + phosphate [cytosol]
   Genes: 552396.3.peg.602 and 552396.3.peg.603 and 552396.3.peg.604 and 552396.3.peg.605 and 552396.3.peg.606

57. L-leucine reversible transport via proton symport
   H+ [extracellular space] + L-leucine [extracellular space] <=> H+ [cytosol] + L-leucine [cytosol]
   Genes: 552396.3.peg.2288 or 552396.3.peg.2786

58. L-lysine reversible transport via proton symport
   H+ [extracellular space] + L-lysinium(1+) [extracellular space] <=> H+ [cytosol] + L-lysinium(1+) [cytosol]

59. maltose transport via ABC system, EC 3.6.3.19
   ATP [cytosol] + H2O [cytosol] + Maltose [extracellular space] => ADP [cytosol] + H+ [cytosol] + Maltose [cytosol] + phosphate [cytosol]
   Genes: 552396.3.peg.2258

60. maltose transport via PEP:Pyr PTS
   Maltose [extracellular space] + Phosphoenolpyruvate [cytosol] => Maltose 6-phosphate [cytosol] + pyruvate [cytosol]
   Genes: 552396.3.peg.10 and 552396.3.peg.1603 and 552396.3.peg.1993

61. D-mannose transport via PEP:Pyr PTS
   D-Mannose [extracellular space] + Phosphoenolpyruvate [cytosol] => D-Mannose 6-phosphate [cytosol] + pyruvate [cytosol]
   Genes: (552396.3.peg.112 and 552396.3.peg.116) or (552396.3.peg.1330 and 552396.3.peg.1331 and 552396.3.peg.1332 and 552396.3.peg.1333) or (552396.3.peg.1403 and 552396.3.peg.1404 and 552396.3.peg.1408) or (552396.3.peg.2145 and 552396.3.peg.2146 and 552396.3.peg.2147 and 552396.3.peg.2148) or 552396.3.peg.499 or (552396.3.peg.517 and 552396.3.peg.519) or (552396.3.peg.578 and 552396.3.peg.579 and 552396.3.peg.580 and 552396.3.peg.581) or (552396.3.peg.686 and 552396.3.peg.687 and 552396.3.peg.689 and 552396.3.peg.690)

62. L-methionyl-L-alanine transport via ABC system
   ATP [cytosol] + H2O [cytosol] + L-methionyl-L-alanine [extracellular space] => ADP [cytosol] + H+ [cytosol] + L-methionyl-L-alanine [cytosol] + phosphate [cytosol]
   Genes: 552396.3.peg.1606 and 552396.3.peg.1607 and 552396.3.peg.1608 and 552396.3.peg.1610

63. D-methionine transport via ABC system
   ATP [cytosol] + H2O [cytosol] + D-Methionine [extracellular space] => ADP [cytosol] + H+ [cytosol] + D-Methionine [cytosol] + phosphate [cytosol]
   Genes: 552396.3.peg.1190 and 552396.3.peg.1191

64. L-methionine S-oxide transport via ABC system
   ATP [cytosol] + H2O [cytosol] + L-Methionine Sulfoxide [extracellular space] => ADP [cytosol] + H+ [cytosol] + L-Methionine Sulfoxide [cytosol] + phosphate [cytosol]
   Genes: 552396.3.peg.1190 and 552396.3.peg.1191

65. L-methionine R-oxide transport via ABC system
   ATP [cytosol] + H2O [cytosol] + L-methionine-R-sulfoxide [extracellular space] => ADP [cytosol] + H+ [cytosol] + L-methionine-R-sulfoxide [cytosol] + phosphate [cytosol]
   Genes: 552396.3.peg.1190 and 552396.3.peg.1191

66. L-methionine transport via ABC system
   ATP [cytosol] + H2O [cytosol] + L-methionine [extracellular space] => ADP [cytosol] + H+ [cytosol] + L-methionine [cytosol] + phosphate [cytosol]
   Genes: 552396.3.peg.1190 and 552396.3.peg.1191

67. manganese transport via ABC system, EC 3.6.3.35
   ATP [cytosol] + H2O [cytosol] + Mn2+ [extracellular space] => ADP [cytosol] + H+ [cytosol] + Mn2+ [cytosol] + phosphate [cytosol]

68. Nicotinic acid transport by proton symport reversible
   H+ [cytosol] + Nicotinate [cytosol] <=> H+ [extracellular space] + Nicotinate [extracellular space]

69. Transport of Ammonium ion
   Ammonium [extracellular space] <=> Ammonium [cytosol]

70. NMN permease
   NMN [extracellular space] => NMN [cytosol]

71. nitrate transport via ABC system
   ATP [cytosol] + H2O [cytosol] + Nitrate [extracellular space] => ADP [cytosol] + H+ [cytosol] + Nitrate [cytosol] + phosphate [cytosol]
   Genes: 552396.3.peg.1154

72. O2 Transport (Diffusion)
   O2 [extracellular space] <=> O2 [cytosol]

73. Lead (Pb+2) ABC transporter
   ATP [cytosol] + H2O [cytosol] + Lead [cytosol] => ADP [cytosol] + H+ [cytosol] + Lead [extracellular space] + phosphate [cytosol]
   Genes: 552396.3.peg.1468 or 552396.3.peg.1509 or 552396.3.peg.2244

74. L-phenylalanine reversible transport via proton symport
   H+ [extracellular space] + L-phenylalanine [extracellular space] <=> H+ [cytosol] + L-phenylalanine [cytosol]

75. phosphate transport via ABC system, EC 3.6.3.27
   ATP [cytosol] + H2O [cytosol] + phosphate [extracellular space] => ADP [cytosol] + H+ [cytosol] + 2 phosphate [cytosol]
   Genes: (552396.3.peg.2596 and 552396.3.peg.964 and 552396.3.peg.965 and 552396.3.peg.966) or (552396.3.peg.964 and 552396.3.peg.965 and 552396.3.peg.966 and 552396.3.peg.967)

76. PIt7ir
   3 Sodium [extracellular space] + phosphate [extracellular space] => 3 Sodium [cytosol] + phosphate [cytosol]
   Genes: 552396.3.peg.2587 or 552396.3.peg.962

77. Pantothenate sodium symporter
   Sodium [extracellular space] + (R)-Pantothenate [extracellular space] => Sodium [cytosol] + (R)-Pantothenate [cytosol]

78. L-proline transport via ABC system
   ATP [cytosol] + H2O [cytosol] + L-proline [extracellular space] => ADP [cytosol] + H+ [cytosol] + phosphate [cytosol] + L-proline [cytosol]
   Genes: 552396.3.peg.2626

79. Putrescine-ABC transport, EC 3.6.3.31
   ATP [cytosol] + H2O [cytosol] + Putrescine [extracellular space] => ADP [cytosol] + H+ [cytosol] + phosphate [cytosol] + Putrescine [cytosol]
   Genes: 552396.3.peg.1368 and 552396.3.peg.1369 and 552396.3.peg.1370

80. Transport of Pyridoxal
   Pyridoxal [extracellular space] <=> Pyridoxal [cytosol]

81. riboflavin transport in via proton symport reversible
   H+ [extracellular space] + Riboflavin [extracellular space] <=> H+ [cytosol] + Riboflavin [cytosol]
   Genes: 552396.3.peg.1378

82. salicin transport via PEP:Pyr PTS
   Phosphoenolpyruvate [cytosol] + Salicin [extracellular space] => pyruvate [cytosol] + Salicin 6-phosphate [cytosol]
   Genes: (552396.3.peg.10 and 552396.3.peg.1603 and 552396.3.peg.172 and 552396.3.peg.175) or (552396.3.peg.10 and 552396.3.peg.1603 and 552396.3.peg.37) or (552396.3.peg.10 and 552396.3.peg.1603 and 552396.3.peg.37) or (552396.3.peg.10 and 552396.3.peg.1603 and 552396.3.peg.37) or (552396.3.peg.1088 and 552396.3.peg.1603) or (552396.3.peg.1088 and 552396.3.peg.1603) or (552396.3.peg.1088 and 552396.3.peg.1603)

83. L-serine reversible transport via proton symport
   H+ [extracellular space] + L-serine [extracellular space] <=> H+ [cytosol] + L-serine [cytosol]

84. sulfate transport in via proton symport
   H+ [extracellular space] + sulfate [extracellular space] <=> H+ [cytosol] + sulfate [cytosol]

85. spermidine transport via ABC system, EC 3.6.3.31
   ATP [cytosol] + H2O [cytosol] + Spermidine [extracellular space] => ADP [cytosol] + H+ [cytosol] + phosphate [cytosol] + Spermidine [cytosol]
   Genes: 552396.3.peg.1368 and 552396.3.peg.1369 and 552396.3.peg.1370

86. taurine transport via ABC system, EC 3.6.3.36
   ATP [cytosol] + H2O [cytosol] + Taurine [extracellular space] => ADP [cytosol] + H+ [cytosol] + phosphate [cytosol] + Taurine [cytosol]
   Genes: 552396.3.peg.1154

87. Thymidine Transport in via Sodium Symport
   Sodium [extracellular space] + Thymidine [extracellular space] => Sodium [cytosol] + Thymidine [cytosol]

88. thiamine transport via ABC system
   ATP [cytosol] + H2O [cytosol] + Thiamin [extracellular space] => ADP [cytosol] + H+ [cytosol] + phosphate [cytosol] + Thiamin [cytosol]
   Genes: 552396.3.peg.157

89. L-threonine reversible transport via proton symport
   H+ [extracellular space] + L-threonine [extracellular space] <=> H+ [cytosol] + L-threonine [cytosol]

90. L-tryptophan reversible transport via proton symport
   H+ [extracellular space] + L-tryptophan [extracellular space] <=> H+ [cytosol] + L-tryptophan [cytosol]

91. L-tyrosine reversible transport via proton symport
   H+ [extracellular space] + L-tyrosine [extracellular space] <=> H+ [cytosol] + L-tyrosine [cytosol]

92. Urea Transport via Facilitate Diffusion
   Urea [extracellular space] <=> Urea [cytosol]

93. L-valine transport via ABC system
   ATP [cytosol] + H2O [cytosol] + L-valine [extracellular space] => ADP [cytosol] + H+ [cytosol] + phosphate [cytosol] + L-valine [cytosol]
   Genes: 552396.3.peg.602 and 552396.3.peg.603 and 552396.3.peg.604 and 552396.3.peg.605 and 552396.3.peg.606

94. L-valine reversible transport via proton symport
   H+ [extracellular space] + L-valine [extracellular space] <=> H+ [cytosol] + L-valine [cytosol]
   Genes: 552396.3.peg.2288 or 552396.3.peg.2786

95. zinc transport via ABC system, EC 3.6.3.5
   ATP [cytosol] + H2O [cytosol] + Zinc [extracellular space] => ADP [cytosol] + H+ [cytosol] + phosphate [cytosol] + Zinc [cytosol]
   Genes: 552396.3.peg.1169

96. Major Facilitator(MFS) TCDB:2.A.1.14.6
   Chloride [extracellular space] <=> Chloride [cytosol]
   Genes: 552396.3.peg.2320

97. Copper transport via ABC system, EC 3.6.3.4
   ATP [cytosol] + Cu2+ [extracellular space] + H2O [cytosol] => ADP [cytosol] + Cu2+ [cytosol] + H+ [cytosol] + phosphate [cytosol]
   Genes: 552396.3.peg.1468 or 552396.3.peg.1509 or 552396.3.peg.2244

98. Copper export via ATPase, EC 3.6.3, 3.6.3.4
   ATP [cytosol] + Cu2+ [cytosol] + H2O [cytosol] => ADP [cytosol] + Cu2+ [extracellular space] + H+ [cytosol] + phosphate [cytosol]
   Genes: 552396.3.peg.1468 or 552396.3.peg.1509 or 552396.3.peg.2244

99. potassium transport via uniport reversible (facilitated diffusion)
   potassium [extracellular space] <=> potassium [cytosol]
   Genes: 552396.3.peg.2192 or 552396.3.peg.871

100. potassium proton antiporter irreversible
   H+ [extracellular space] + potassium [cytosol] => H+ [cytosol] + potassium [extracellular space]
   Genes: (552396.3.peg.2367 and 552396.3.peg.2368 and 552396.3.peg.2369) or (552396.3.peg.2582 and 552396.3.peg.2583)

101. magnesium transport via ABC system, EC 3.6.3.2
   ATP [cytosol] + H2O [cytosol] + magnesium [extracellular space] => ADP [cytosol] + H+ [cytosol] + magnesium [cytosol] + phosphate [cytosol]

102. magnesium transport in/out via permease (no H+)
   magnesium [cytosol] <=> magnesium [extracellular space]
   Genes: 552396.3.peg.1698

Genes: 552396.3.peg.10, 552396.3.peg.1603, 552396.3.peg.73, 552396.3.peg.1090, 552396.3.peg.1606, 552396.3.peg.1607, 552396.3.peg.1608, 552396.3.peg.1610, 552396.3.peg.2619, 552396.3.peg.172, 552396.3.peg.175, 552396.3.peg.37, 552396.3.peg.1088, 552396.3.peg.2258, 552396.3.peg.2432, 552396.3.peg.1468, 552396.3.peg.1509, 552396.3.peg.2244, 552396.3.peg.122, 552396.3.peg.125, 552396.3.peg.126, 552396.3.peg.1620, 552396.3.peg.1621, 552396.3.peg.1622, 552396.3.peg.1999, 552396.3.peg.2092, 552396.3.peg.2093, 552396.3.peg.2094, 552396.3.peg.2768, 552396.3.peg.2770, 552396.3.peg.88, 552396.3.peg.1698, 552396.3.peg.1014, 552396.3.peg.1363, 552396.3.peg.2490, 552396.3.peg.1123, 552396.3.peg.1200, 552396.3.peg.1514, 552396.3.peg.2515, 552396.3.peg.1503, 552396.3.peg.1727, 552396.3.peg.1728, 552396.3.peg.1930, 552396.3.peg.1931, 552396.3.peg.1932, 552396.3.peg.2236, 552396.3.peg.518, 552396.3.peg.2673, 552396.3.peg.1993, 552396.3.peg.1995, 552396.3.peg.2626, 552396.3.peg.2339, 552396.3.peg.1976, 552396.3.peg.602, 552396.3.peg.603, 552396.3.peg.604, 552396.3.peg.605, 552396.3.peg.606, 552396.3.peg.2288, 552396.3.peg.2786, 552396.3.peg.2192, 552396.3.peg.871, 552396.3.peg.2367, 552396.3.peg.2368, 552396.3.peg.2369, 552396.3.peg.2582, 552396.3.peg.2583, 552396.3.peg.112, 552396.3.peg.116, 552396.3.peg.1330, 552396.3.peg.1331, 552396.3.peg.1332, 552396.3.peg.1333, 552396.3.peg.1403, 552396.3.peg.1404, 552396.3.peg.1408, 552396.3.peg.2145, 552396.3.peg.2146, 552396.3.peg.2147, 552396.3.peg.2148, 552396.3.peg.499, 552396.3.peg.517, 552396.3.peg.519, 552396.3.peg.578, 552396.3.peg.579, 552396.3.peg.580, 552396.3.peg.581, 552396.3.peg.686, 552396.3.peg.687, 552396.3.peg.689, 552396.3.peg.690, 552396.3.peg.1190, 552396.3.peg.1191, 552396.3.peg.1154, 552396.3.peg.2596, 552396.3.peg.964, 552396.3.peg.965, 552396.3.peg.966, 552396.3.peg.967, 552396.3.peg.2587, 552396.3.peg.962, 552396.3.peg.1368, 552396.3.peg.1369, 552396.3.peg.1370, 552396.3.peg.1378, 552396.3.peg.157, 552396.3.peg.1169, 552396.3.peg.2320

Subsystem: Transport, extracellular